Energy Metabolism in an organism or community that the file does not name
Subsystem of lane122s000607_bin.3.o (franciscozorrilla/soil_auxo), a genome-scale metabolic model of an organism or community that the file does not name. It holds 5 reactions and 11 genes.
The model file names no subsystems; reactions are grouped by the subsystem or pathway that their identifiers have in BiGG, VMH, KEGG or MetaCyc, so a group may be only a fragment of its pathway.

- 2 Ferrocytochrome C [cytosol] + 4 H+ [cytosol] + 0.5 O2 [cytosol] -> 2 Ferricytochrome c [cytosol] + H2O [cytosol] + 2 H+ [periplasm]. Cytochrome-c oxidase (2 protons translocated) periplasm (EC 1.9.3.1), encoded by k141_313262_flag_1_multi_3_0000_len_4595_1. MetaNetX MNXR138189.
- 2 Ferricytochrome c [cytosol] + H+ [cytosol] + Menaquinol 8 [cytosol] -> 2 Ferrocytochrome C [cytosol] + 3 H+ [periplasm] + Menaquinone 8 [cytosol]. Menaquinone cytochrome oxidoreductase (periplasmic) 3 proton translocated / 2e-, encoded by k141_409677_flag_1_multi_3_0000_len_4243_3 or k141_56948_flag_0_multi_2_9852_len_1900_2 or k141_643986_flag_1_multi_2_0000_len_5590_4. MetaNetX MNXR138201.
- FADH2 + Menaquinone 8 -> FAD + Menaquinol 8 in the cytosol. Menaquinone:FAD oxidoreductase, encoded by k141_115586_flag_1_multi_1_0000_len_1545_1 or (k141_115586_flag_1_multi_1_0000_len_1545_1 and k141_433196_flag_1_multi_2_0000_len_3279_3) or (k141_115586_flag_1_multi_1_0000_len_1545_1 and k141_467148_flag_1_multi_1_0000_len_4899_6) or (k141_115586_flag_1_multi_1_0000_len_1545_1 and k141_467148_flag_1_multi_1_0000_len_4899_7) or (k141_115586_flag_1_multi_1_0000_len_1545_1 and k141_269657_flag_1_multi_2_0000_len_2119_3 and k141_467148_flag_1_multi_1_0000_len_4899_6). MetaNetX MNXR99213.
- Formate [periplasm] + 3 H+ [cytosol] + Menaquinone 8 [cytosol] -> CO2 [periplasm] + 2 H+ [periplasm] + Menaquinol 8 [cytosol]. Formate Dehydrogenase (menaquinone-8) (periplasm) 2 protons (EC 1.2.2.1), encoded by k141_643986_flag_1_multi_2_0000_len_5590_5. MetaNetX MNXR99482.
- Hydrogen [cytosol] + 2 H+ [cytosol] + Menaquinone 8 [cytosol] -> 2 H+ [extracellular space] + Menaquinol 8 [cytosol]. Hydrogenase (menaquinone8: 2 protons), encoded by k141_480785_flag_1_multi_4_0000_len_2105_2. Rhea 29051, 29052; MetaNetX MNXR100754.